Glutamate metabolism in an organism or community that the file does not name
Subsystem of iEcun (maureencarey/paradigm), a genome-scale metabolic model of an organism or community that the file does not name. It holds 4 reactions.
The model file names no subsystems; reactions are grouped by the subsystem or pathway that their identifiers have in BiGG, VMH, KEGG or MetaCyc, so a group may be only a fragment of its pathway.

1. UDP N acetylglucosamine diphosphorylase, EC 2.7.7.23
   N-Acetyl-D-glucosamine 1-phosphate + H+ + UTP → Diphosphate + UDP-N-acetyl-D-galactosamine  (cytoplasm)
   MetaNetX MNXR105047

2. Chitin synthase
   UDP-N-acetyl-D-galactosamine → Chitin monomer + H+ + UDP  (cytoplasm)
   MetaNetX MNXR96719

3. Glutamine synthetase, EC 6.3.1.2
   ATP + L-Glutamate + Ammonium → ADP + L-Glutamine + H+ + Phosphate  (cytoplasm)
   Rhea 16171, 16169; KEGG R00253; MetaNetX MNXR100024

4. Glutamate synthase  NADH2, EC 1.4.1.14
   2-Oxoglutarate + L-Glutamine + H+ + NADH → 2 L-Glutamate + NAD+  (cytoplasm)
   Rhea 13754, 13755; KEGG R00093; MetaNetX MNXR100289